One subsystem of Lactobacillus curvatus strain RI-193 (Tjmoutinho/Lactobacillus), a genome-scale metabolic model of Latilactobacillus curvatus: 4 reactions and 3 genes.
The model file names no subsystems; reactions are grouped by the subsystem or pathway that their identifiers have in BiGG, VMH, KEGG or MetaCyc, so a group may be only a fragment of its pathway.

reaction | equation | compartment | EC | gene rule | PMID
L-cysteinylglycine dipeptidase | H2O + Cys-Gly <-> Glycine + L-Cysteine | cytosol | 3.4.11.1, 3.4.11.2, 3.4.11.23 | 28038__SBML_DOT#SBML_DOT__peg_._1892 | -
gamma-L-Glutamyl-L-cysteine:glycine ligase (ADP-forming) | ATP + Glycine + gamma-Glutamylcysteine -> ADP + Phosphate + GSH + H+ | cytosol | 6.3.2.3 | 28038__SBML_DOT#SBML_DOT__peg_._445 | -
Thiosulfate:thiol sulfurtransferase | 2 GSH + H2S2O3 <-> H+ + Sulfite + Oxidized glutathione + H2S | cytosol | 2.8.1.3 | 28038__SBML_DOT#SBML_DOT__peg_._546 | -
L-Glutamate:L-cysteine gamma-ligase (ADP-forming) | ATP + L-Glutamate + L-Cysteine -> ADP + Phosphate + H+ + gamma-Glutamylcysteine | cytosol | 6.3.2.2 | 28038__SBML_DOT#SBML_DOT__peg_._445 | -

Genes: 28038__SBML_DOT#SBML_DOT__peg_._445, 28038__SBML_DOT#SBML_DOT__peg_._1892, 28038__SBML_DOT#SBML_DOT__peg_._546

Subsystem: Glutathione metabolism